Path2Models BMID000000141634: Vitamin B6 metabolism
Organism: Shewanella baltica (strain OS155 / ATCC BAA-1091)
15 reactions and 12 genes.
The model assigns no subsystems; reactions are grouped by the KEGG pathway of their KEGG reaction, so a group may be only a fragment of its pathway. Arrows are two-way because the pipeline did not curate directions.

1. Pyridoxamine-5'-phosphate:oxygen oxidoreductase (deaminating) (MNXR4532_i), EC 1.4.3.5
   H2O + pyridoxamine 5'-phosphate(1-) + dioxygen <-> NH4(+) + pyridoxal 5'-phosphate + hydrogen peroxide  (intracellular)
   Genes: Sbal_1770 or MetaCyc_GCTA_1807_MONOMER

2. Pyridoxamine:oxygen oxidoreductase (deaminating) (MNXR14875_i), EC 1.4.3.5
   H2O + dioxygen + pyridoxaminium(1+) <-> NH4(+) + hydrogen peroxide + pyridoxal  (intracellular)
   Genes: Sbal_1770

3. Pyridoxine:oxygen oxidoreductase (deaminating) (MNXR4540_i), EC 1.1.3.12, 1.4.3.5
   dioxygen + pyridoxine <-> hydrogen peroxide + pyridoxal  (intracellular)
   Genes: Sbal_1770

4. Pyridoxine:NADP+ 4-oxidoreductase (MNXR6914_i), EC 1.1.1.65
   H(+) + pyridoxal + NADPH <-> pyridoxine + NADP(+)  (intracellular)
   Genes: Sbal_1770

5. ATP:pyridoxine 5'-phosphotransferase (MNXR4539_i), EC 2.7.1.-, 2.7.1.35
   H(+) + pyridoxine 5'-phosphate(2-) + ADP <-> ATP + pyridoxine  (intracellular)

6. ATP:pyridoxal 5'-phosphotransferase (MNXR4538_i), EC 2.7.1.35
   H(+) + pyridoxal 5'-phosphate + ADP <-> ATP + pyridoxal  (intracellular)

7. Pyridoxine 5-phosphate:oxygen oxidoreductase (MNXR4138_i), EC 1.4.3.5
   dioxygen + pyridoxine 5'-phosphate(2-) <-> pyridoxal 5'-phosphate + hydrogen peroxide  (intracellular)
   Genes: Sbal_1770 or MetaCyc_GCTA_1807_MONOMER

8. pyridoxine 5'-phosphate synthase (MNXR8716_i), EC 2.6.99.2
   H(+) + 2 H2O + pyridoxine 5'-phosphate(2-) + phosphate <-> 3-ammonio-2-oxopropyl phosphate(1-) + 1-deoxy-D-xylulose 5-phosphate(2-)  (intracellular)
   Genes: Sbal_1204 or MetaCyc_GCTA_1229_MONOMER

9. R07406 (MNXR60406_i), EC 1.1.1.262
   2 H(+) + (2S)-2-amino-3-oxo-4-(phosphonatooxy)butanoate <-> 3-ammonio-2-oxopropyl phosphate(1-) + CO(2)  (intracellular)

10. ATP:pyridoxal 5'-phosphotransferase (MNXR4534_i), EC 2.7.1.35
   H(+) + pyridoxamine 5'-phosphate(1-) + ADP <-> ATP + pyridoxaminium(1+)  (intracellular)

11. O-Phospho-4-hydroxy-L-threonine phospho-lyase (adding water) (MNXR239_i), EC 4.2.3.1
   H2O + 4-(phosphonooxy)-L-threonine <-> 4-hydroxy-L-threonine + phosphate  (intracellular)
   Genes: Sbal_1229

12. NAD-dependent threonine 4-phosphate dehydrogenase (MNXR56517_i), EC 1.1.1.262
   2 H(+) + NADH(2-) + (2S)-2-amino-3-oxo-4-(phosphonatooxy)butanoate <-> 4-(phosphonooxy)-L-threonine + NAD(+)  (intracellular)
   Genes: Sbal_0978 or MetaCyc_GCTA_996_MONOMER

13. 4-phospho-D-erythronate:NAD+ 2-oxidoreductase (MNXR4160_i), EC 1.1.1.290
   H(+) + NADH(2-) + (R)-3-hydroxy-2-oxo-4-(phosphonatoooxy)butanoate <-> 4-O-phosphonato-D-erythronate(3-) + NAD(+)  (intracellular)
   Genes: Sbal_2745 or MetaCyc_GCTA_2816_MONOMER

14. D-erythrose 4-phosphate:NAD+ oxidoreductase (MNXR1822_i), EC 1.2.1.72
   H2O + D-erythrose 4-phosphate(2-) + NAD(+) <-> 2 H(+) + NADH(2-) + 4-O-phosphonato-D-erythronate(3-)  (intracellular)
   Genes: MetaCyc_GCTA_846_MONOMER

15. O-Phospho-4-hydroxy-L-threonine:2-oxoglutarate aminotransferase (MNXR32039_i), EC 2.6.1.52
   2-oxoglutarate + 4-(phosphonooxy)-L-threonine <-> (R)-3-hydroxy-2-oxo-4-(phosphonatoooxy)butanoate + L-glutamate  (intracellular)
   Genes: Sbal_2063 or MetaCyc_GCTA_2102_MONOMER

Genes: Sbal_1770, MetaCyc_GCTA_1807_MONOMER, Sbal_1229, Sbal_0978, MetaCyc_GCTA_996_MONOMER, Sbal_2063, MetaCyc_GCTA_2102_MONOMER, Sbal_2745, MetaCyc_GCTA_2816_MONOMER, Sbal_1204, MetaCyc_GCTA_1229_MONOMER, MetaCyc_GCTA_846_MONOMER